Cardiolipin Biosynthesis CL(14:0/18:4(6Z,9Z,12Z,15Z)/18:1(9Z)/18:2(9Z,12Z)) (PW277537)

Organism: Mus musculus
Category: Metabolic
Propagated by homology from PW203037

Description:
Cardiolipin (CL) is an important component of the inner mitochondrial membrane where it constitutes about 20% of the total lipid composition. It is essential for the optimal function of numerous enzymes that are involved in mitochondrial energy metabolism (Wikipedia). Cardiolipin biosynthesis occurs mainly in the mitochondria, but there also exists an alternative synthesis route for CDP-diacylglycerol that takes place in the endoplasmic reticulum. This second route may supplement this pathway. All membrane-localized enzymes are coloured dark green in the image. First, dihydroxyacetone phosphate (or glycerone phosphate) from glycolysis is used by the cytosolic enzyme glycerol-3-phosphate dehydrogenase [NAD(+)] to synthesize sn-glycerol 3-phosphate. Second, the mitochondrial outer membrane enzyme glycerol-3-phosphate acyltransferase esterifies an acyl-group to the sn-1 position of sn-glycerol 3-phosphate to form 1-acyl-sn-glycerol 3-phosphate (lysophosphatidic acid or LPA). Third, the enzyme 1-acyl-sn-glycerol-3-phosphate acyltransferase converts LPA into phosphatidic acid (PA or 1,2-diacyl-sn-glycerol 3-phosphate) by esterifying an acyl-group to the sn-2 position of the glycerol backbone. PA is then transferred to the inner mitochondrial membrane to continue cardiolipin synthesis. Fourth, magnesium-dependent phosphatidate cytidylyltransferase catalyzes the conversion of PA into CDP-diacylglycerol. Fifth, CDP-diacylglycerol--glycerol-3-phosphate 3-phosphatidyltransferase synthesizes phosphatidylglycerophosphate (PGP). Sixth, phosphatidylglycerophosphatase and protein-tyrosine phosphatase dephosphorylates PGP to form phosphatidylglycerol (PG). Last, cardiolipin synthase catalyzes the synthesis of cardiolipin by transferring a phosphatidyl group from a second CDP-diacylglycerol to PG. It requires a divalent metal cation cofactor.

Reactions among these elements:
1. Dihydroxyacetone phosphate + NADH => Glycerol 3-phosphate + NAD; catalyst: Glycerol-3-phosphate dehydrogenase [NAD(+)], cytoplasmic (Gpd1)
2. Tetradecanoyl-CoA  + Glycerol 3-phosphate => Coenzyme A + LysoPA(14:0/0:0); catalyst: Glycerol-3-phosphate acyltransferase (Gpam), glycerol-3-phosphate acyltransferase
3. LysoPA(14:0/0:0) + Stearidonoyl-CoA => Coenzyme A + PA(14:0/18:4(6Z,9Z,12Z,15Z)); catalyst: 1-Acyl-sn-glycerol-3-phosphate acyltransferase epsilon

Proteins:
Glycerol-3-phosphate dehydrogenase [NAD(+)], cytoplasmic (Gpd1, P13707); Glycerol-3-phosphate dehydrogenase [NAD(+)], cytoplasmic (Gpd1, Q5DTS5); 1-Acyl-sn-glycerol-3-phosphate acyltransferase epsilon (Agpat5, Q9D1E8); 1-acyl-sn-glycerol-3-phosphate acyltransferase epsilon (Agpat5, Q8CGN6); Phosphatidate cytidylyltransferase 2 (Cds2, Q99L43); Phosphatidate cytidylyltransferase 2 (Cds2, Q6NSU1); CDP-diacylglycerol--glycerol-3-phosphate 3-phosphatidyltransferase, mitochondrial (Pgs1, Q8BHF7); CDP-diacylglycerol--glycerol-3-phosphate 3-phosphatidyltransferase, mitochondrial (Pgs1, Q8R4R7); Phosphatidylglycerophosphatase and protein-tyrosine phosphatase 1 (Ptpmt1, Q66GT5); Phosphatidylglycerophosphatase and protein-tyrosine phosphatase 1 (Ptpmt1, Q9D622); Glycerol-3-phosphate acyltransferase; Cardiolipin synthase

Genes in the diagram:
Gpam, Crls1

Metabolites:
CDP-DG(18:1(9Z)/18:2(9Z,12Z)); Coenzyme A; Cytidine monophosphate; Cytidine triphosphate; Dihydroxyacetone phosphate; Glycerol 3-phosphate; Hydrogen Ion; LysoPA(14:0/0:0); NAD; NADH; PA(14:0/18:4(6Z,9Z,12Z,15Z)); PG(16:0/16:0); Phosphate; Pyrophosphate; Stearidonoyl-CoA; Tetradecanoyl-CoA ; Water